De Novo Triacylglycerol Biosynthesis TG(16:0/20:1(11Z)/24:0) (SMP0065350, PW066360)

Organism: Mus musculus
Category: Metabolic

Steps
1. NADH + Dihydroxyacetone phosphate + Hydrogen Ion => NAD + Glycerol 3-phosphate; catalysed by Glycerol-3-phosphate dehydrogenase [NAD(+)], cytoplasmic (Gpd1)
2. Palmityl-CoA + Glycerol 3-phosphate => Coenzyme A + LPA(16:0/0:0); catalysed by Glycerol-3-phosphate acyltransferase 1, mitochondrial (Gpam)
3. Transport: LPA(16:0/0:0) [Mitochondrial Outer Membrane] => LPA(16:0/0:0) [Endoplasmic Reticulum Membrane]
4. Gondoyl-CoA + LPA(16:0/0:0) => Coenzyme A + PA(16:0/20:1(11Z)); catalysed by 1-acyl-sn-glycerol-3-phosphate acyltransferase beta (Agpat2)
5. Water + PA(16:0/20:1(11Z)) => DG(16:0/20:1(11Z)/0:0) + Phosphate; catalysed by Phosphatidate phosphatase LPIN1 (Lpin1)
6. Tetracosanoyl-CoA + DG(16:0/20:1(11Z)/0:0) => Coenzyme A + TG(16:0/20:1(11Z)/24:0); catalysed by Diacylglycerol O-acyltransferase 1 (Dgat1)

Linked pathways
Glycolysis via Dihydroxyacetone phosphate

Proteins
Diacylglycerol O-acyltransferase 1 (Dgat1, Q9Z2A7); Glycerol-3-phosphate acyltransferase 1, mitochondrial (Gpam, Q61586); Phosphatidate phosphatase LPIN1 (Lpin1, Q91ZP3); 1-acyl-sn-glycerol-3-phosphate acyltransferase beta (Agpat2, Q8K3K7); Glycerol-3-phosphate dehydrogenase [NAD(+)], cytoplasmic (Gpd1, P13707)

Metabolites
Coenzyme A; DG(16:0/20:1(11Z)/0:0); Dihydroxyacetone phosphate; Glycerol 3-phosphate; Gondoyl-CoA; Hydrogen Ion; LPA(16:0/0:0); NAD; NADH; PA(16:0/20:1(11Z)); Palmityl-CoA; Phosphate; TG(16:0/20:1(11Z)/24:0); Tetracosanoyl-CoA; Water

Summary
A triglyceride (TG, triacylglycerol, TAG, or triacylglyceride) is an ester derived from glycerol and three fatty acids. Triglycerides are the main constituents of body fat in humans and other animals, as well as vegetable fat. They are also present in the blood to enable the bidirectional transference of adipose fat and blood glucose from the liver, and are a major component of human skin oils (Wikipedia). De novo biosynthesis of triglycerides is also known as the phosphatidic acid pathway, and it is mainly associated with the liver and adipose tissue. All membrane-localized enzymes are coloured dark green in the image. First, dihydroxyacetone phosphate (or glycerone phosphate) from glycolysis is used by the cytosolic enzyme glycerol-3-phosphate dehydrogenase [NAD(+)] to synthesize sn-glycerol 3-phosphate. Second, the mitochondrial outer membrane enzyme glycerol-3-phosphate acyltransferase esterifies an acyl-group to the sn-1 position of sn-glycerol 3-phosphate to form 1-acyl-sn-glycerol 3-phosphate (lysophosphatidic acid or LPA). The next three steps are localized to the endoplasmic reticulum membrane. The enzyme 1-acyl-sn-glycerol-3-phosphate acyltransferase converts LPA into phosphatidic acid (1,2-diacyl-sn-glycerol 3-phosphate) by esterifying an acyl-group to the sn-2 position of the glycerol backbone. Next, magnesium-dependent phosphatidate phosphatase catalyzes the conversion of phosphatidic acid into diacylglycerol. Last, the enzyme diacylglycerol O-acyltransferase synthesizes triacylglycerol from diacylglycerol and a fatty acyl-CoA.